Pentose phosphate pathway in Staphylococcus aureus M0066
Subsystem of AGORA2 Staphylococcus aureus M0066, a genome-scale metabolic model of Staphylococcus aureus M0066, version 2.01. It holds 20 reactions and 19 genes.

reaction | equation | compartment | EC | gene rule | PMID
DRBK: Deoxyribokinase | ATP + 2-deoxy-D-ribose → 2-deoxy-D-ribose 5-phosphate(2-) + ADP + H+ | cytosol | 2.7.1.15 | SWM_RS08060 | -
DRPAr: 2-Deoxy-D-ribose-5-phosphate acetaldehyde-lyase | 2-deoxy-D-ribose 5-phosphate(2-) ⇌ Acetaldehyde + Glyceraldehyde 3-phosphate | cytosol | 4.1.2.4 | SWM_RS07420 or SWM_RS17765 | -
TALA: Transaldolase | Glyceraldehyde 3-phosphate + Sedoheptulose 7-phosphate ⇌ D-Erythrose 4-phosphate + D-Fructose 6-phosphate | cytosol | 2.2.1.2 | 1157009.3.2376_41.peg | -
FBA3: Sedoheptulose 1,7-bisphosphate D-glyceraldehyde-3-phosphate-lyase | Sedoheptulose 1,7-bisphosphate ⇌ Dihydroxyacetone phosphate + D-Erythrose 4-phosphate | cytosol | 4.1.2.13 | SWM_RS17705 or SWM_RS06280 | -
TKT2: Transketolase | D-Erythrose 4-phosphate + D-xylulose 5-phosphate(2-) ⇌ D-Fructose 6-phosphate + Glyceraldehyde 3-phosphate | cytosol | 2.2.1.1 | 1157009.3.1893_42.peg | -
TKT1: Transketolase | alpha-D-Ribose 5-phosphate + D-xylulose 5-phosphate(2-) ⇌ Glyceraldehyde 3-phosphate + Sedoheptulose 7-phosphate | cytosol | 2.2.1.1 | 1157009.3.1893_42.peg | -
PFK_3: ATPSedoheptulose 7-phosphate 1-phosphotransferase | ATP + Sedoheptulose 7-phosphate → ADP + H+ + Sedoheptulose 1,7-bisphosphate | cytosol | 2.7.1.11 | SWM_RS15515 | -
r0570: 2-Deoxy-D-Ribose 1-Phosphate 1, 5-Phosphomutase Ec:5.4.2.7 | 2-Deoxy-D-ribose 1-phosphate ⇌ 2-deoxy-D-ribose 5-phosphate(2-) | cytosol | 5.4.2.7 | SWM_RS07425 | -
G6PDH2: glucose 6-phosphate dehydrogenase | D-Glucose 6-phosphate + NADP+ → 6-phospho-D-glucono-1,5-lactone + H+ + NADPH | cytosol | - | SWM_RS14615 | -
PGL: 6-Phosphogluconolactonase | 6-phospho-D-glucono-1,5-lactone + H2O → 6-Phospho-D-gluconate + H+ | cytosol | 3.1.1.31 | 1157009.3.2519_32.peg | -
GND: Phosphogluconate Dehydrogenase | 6-Phospho-D-gluconate + NADP+ → CO2 + NADPH + D-ribulose 5-phosphate(2-) | cytosol | 1.1.1.351, 1.1.1.44 | 1157009.3.2119_18.peg | -
RPE: Ribulose 5-Phosphate 3-Epimerase | D-ribulose 5-phosphate(2-) ⇌ D-xylulose 5-phosphate(2-) | cytosol | 5.1.3.1 | SWM_RS12625 | -
RPI: Ribose-5-Phosphate Isomerase | alpha-D-Ribose 5-phosphate ⇌ D-ribulose 5-phosphate(2-) | cytosol | 5.3.1.6 | SWM_RS04950 | -
GNK: gluconokinase | ATP + D-gluconate → 6-Phospho-D-gluconate + ADP + H+ | cytosol | 2.7.1.12 | SWM_RS05775 | -
PPM: Phosphopentomutase | alpha-D-Ribose 1-phosphate ⇌ alpha-D-Ribose 5-phosphate | cytosol | 5.4.2.-, 5.4.2.2, 5.4.2.7 | SWM_RS07425 | -
PRPPS: Phosphoribosylpyrophosphate Synthetase | ATP + alpha-D-Ribose 5-phosphate ⇌ AMP + H+ + 5-Phospho-alpha-D-ribose 1-diphosphate | cytosol | 2.7.6.1 | SWM_RS09085 | -
RBK: Ribokinase | ATP + D-ribose → ADP + H+ + alpha-D-Ribose 5-phosphate | cytosol | 2.7.1.15 | SWM_RS08060 | -
RBK_D: D-Ribulokinase | ATP + D-ribulose → ADP + H+ + D-ribulose 5-phosphate(2-) | cytosol | 2.7.1.47 | SWM_RS09435 | -
RBK_L1: L-ribulokinase (L-ribulose) | ATP + L-Ribulose → ADP + H+ + L-Ribulose 5-phosphate | cytosol | 2.7.1.16 | SWM_RS09435 | -
XYLTD_Dr: Xylitol Dehydrogenase (D-Xyulose-Forming) | NAD+ + xylitol ⇌ H+ + NADH + D-xylulose | cytosol | 1.1.1.9 | SWM_RS08000 or SWM_RS07980 | -